# Cardiolipin Biosynthesis CL(18:1(9Z)/18:0/20:3(11Z,14Z,17Z)/20:5(5Z,8Z,11Z,14Z,17Z)) (SMP0652638)

Organism: Rattus norvegicus
Category: Metabolite Pathway / Metabolic
Propagated by homology from SMP02

## Description
Cardiolipin (CL) is an important component of the inner mitochondrial membrane where it constitutes about 20% of the total lipid composition. It is essential for the optimal function of numerous enzymes that are involved in mitochondrial energy metabolism (Wikipedia). Cardiolipin biosynthesis occurs mainly in the mitochondria, but there also exists an alternative synthesis route for CDP-diacylglycerol that takes place in the endoplasmic reticulum. This second route may supplement this pathway. All membrane-localized enzymes are coloured dark green in the image. First, dihydroxyacetone phosphate (or glycerone phosphate) from glycolysis is used by the cytosolic enzyme glycerol-3-phosphate dehydrogenase [NAD(+)] to synthesize sn-glycerol 3-phosphate. Second, the mitochondrial outer membrane enzyme glycerol-3-phosphate acyltransferase esterifies an acyl-group to the sn-1 position of sn-glycerol 3-phosphate to form 1-acyl-sn-glycerol 3-phosphate (lysophosphatidic acid or LPA). Third, the enzyme 1-acyl-sn-glycerol-3-phosphate acyltransferase converts LPA into phosphatidic acid (PA or 1,2-diacyl-sn-glycerol 3-phosphate) by esterifying an acyl-group to the sn-2 position of the glycerol backbone. PA is then transferred to the inner mitochondrial membrane to continue cardiolipin synthesis. Fourth, magnesium-dependent phosphatidate cytidylyltransferase catalyzes the conversion of PA into CDP-diacylglycerol. Fifth, CDP-diacylglycerol--glycerol-3-phosphate 3-phosphatidyltransferase synthesizes phosphatidylglycerophosphate (PGP). Sixth, phosphatidylglycerophosphatase and protein-tyrosine phosphatase dephosphorylates PGP to form phosphatidylglycerol (PG). Last, cardiolipin synthase catalyzes the synthesis of cardiolipin by transferring a phosphatidyl group from a second CDP-diacylglycerol to PG. It requires a divalent metal cation cofactor.

## References
PMID 15057822, PMID 22673903, PMID 15489334, PMID 15632090